Organism: Saccharomyces cerevisiae
Category: Metabolite Pathway / Metabolic

Description:
The biosynthesis of cardiolipin (CL) begins in the endoplasmic reticulum. Glycerone phosphate interacts with an NADPH resulting in the release of NADP and glycerol 3-phosphate. Glycerol 3-phosphate reacts with glycerol-3-phosphate O-acyltransferase resulting in the release of 1-acyl-sn-glycerol 3-phosphate (lysophosphatidic acid or LysoPA). The resulting compound reacts with an acyl-CoA via lysophosphatidate acyltransferase, resulting in the release of a phosphatidic acid (PA or 1,2-diacyl-sn-glycerol 3-phosphate). Phosphatidic acid is transported to the mitochondrial outer membrane. Once in, it gets transported into the mitochondrial inner membrane. The phosphatidic acid reacts with cytidine triphosphate through a phosphatidate cytidyltransferase resulting in the release of a CDP-diacylglycerol (CDP-DG). The resulting compound reacts with a glycerol 3-phosphate through a CDP-diacylglycerol-glycerol-3-phosphate 3-phosphatidyltransferase resulting in the release of cytidine monophosphate and phosphatidylglycerophosphate (PGP). PGP reacts with phosphatidylglycerophosphatase GEP4 resulting in the release of phosphatidylglycerol (PG). PG reacts with a CDP-DG through a cardiolipin synthase resulting in the release of CL and cytidine monophosphate. Cardiolipin remodelling begins with the removal of an acyl chain to form 1-monolysocardiolipin (1-MLCL) via the lipase Cld1p. This is followed by the enzyme Taz1p transferring an acyl chain from a phospholipid (e.g. phosphatidylcholine) to reform cardiolipin.

Reactions:
1. Hydrogen Ion + Glycerone phosphate + NADPH => NADP + Glycerol 3-phosphate
2. (2E)-Hexadecenoyl-CoA + Glycerol 3-phosphate => Coenzyme A + 1-palmitoylglycerol 3-phosphate; enzyme: Glycerol-3-phosphate O-acyltransferase (GPT2, SCT1)
3. Palmityl-CoA + 1-palmitoylglycerol 3-phosphate => Coenzyme A + PA(12:0/14:0); enzyme: oleoyl-CoA: lysophosphatidate acyltransferase (LOA1, ALE1, TGL4, SLC1, TGL5)
4. Transport: PA(12:0/14:0) [Mitochondrial Outer Membrane] => PA(12:0/14:0) [Inner Membrane]; transporter: Ups1/Mdm35p heterodimer (UPS1, MDM35)
5. Transport: PA(12:0/14:0) [Endoplasmic Reticulum] => PA(12:0/14:0) [Mitochondrial Outer Membrane]; transporter: ERMES COMPLEX (MMM1, MDM12, MDM10, MDM34)
6. Cytidine triphosphate + Hydrogen Ion + PA(12:0/14:0) => CDP-DG(12:0/14:0) + Pyrophosphate; enzyme: Phosphatidate cytidylyltransferase (CDS1, TAM41); EC 2.7.7.41
7. CDP-DG(12:0/14:0) + Glycerol 3-phosphate => Cytidine monophosphate + PGP(16:0/16:0) + Hydrogen Ion; enzyme: CDP-diacylglycerol--glycerol-3-phosphate 3-phosphatidyltransferase (PGS1); EC 2.7.8.5
8. Water + PGP(16:0/16:0) => PG(16:0/16:0) + Phosphate; enzyme: Phosphatidylglycerophosphatase GEP4, mitochondrial (GEP4); EC 3.1.3.27
9. PG(16:0/16:0) + CDP-DG(23:1(9Z)/23:1(11Z)) => Cytidine monophosphate + CL(12:0/14:0/23:1(9Z)/23:1(11Z)) + Hydrogen Ion; enzyme: Cardiolipin synthase (CMP-forming) (CRD1); EC 2.7.8.41
10. CL(12:0/14:0/23:1(9Z)/23:1(11Z)) => CL(12:0/14:0/23:1(9Z)/23:1(11Z)) (the change is not specified)
11. CL(12:0/14:0/23:1(9Z)/23:1(11Z)) => 1-MLCL(0:0/16:0/16:0/16:0); enzyme: lipase Cldp1 (CENPK1137D_3078)
12. 1-MLCL(0:0/16:0/16:0/16:0) => 2-MLCL(16:0/16:0/16:0/0:0)
13. 2-MLCL(16:0/16:0/16:0/0:0) => 2-MLCL(16:0/16:0/16:0/0:0) (the change is not specified)
14. 2-MLCL(16:0/16:0/16:0/0:0) => CL(12:0/14:0/23:1(9Z)/23:1(11Z)); enzyme: transacylase Taz1p (CENPK1137D_1833)

Proteins:
Glycerol-3-phosphate O-acyltransferase 2 (GPT2, P36148); Glycerol-3-phosphate O-acyltransferase 1 (SCT1, P32784); acyl-CoA:lyso-phospholipid acyltransferase (ALE1, Q08548); Probable 1-acyl-sn-glycerol-3-phosphate acyltransferase (SLC1, P33333); Lipase 4 (TGL4, P36165); Lysophosphatidic acid:oleoyl-CoA acyltransferase 1 (LOA1, Q06508); Lipase 5 (TGL5, Q12043); CDP-diacylglycerol--glycerol-3-phosphate 3-phosphatidyltransferase (PGS1, P25578); Phosphatidate cytidylyltransferase, mitochondrial (TAM41, P53230); Phosphatidylglycerophosphatase GEP4, mitochondrial (GEP4, P38812); Protein UPS1, mitochondrial (UPS1, Q05776); Mitochondrial distribution and morphology protein 34 (MDM34, P53083); Phosphatidate cytidylyltransferase (CDS1, P38221); Mitochondrial distribution and morphology protein 35 (MDM35, O60200); Maintenance of mitochondrial morphology protein 1 (MMM1, P41800); Mitochondrial distribution and morphology protein 10 (MDM10, P18409); Mitochondrial distribution and morphology protein 12 (MDM12, Q92328); Cardiolipin synthase (CMP-forming) (CRD1, Q07560); lipase Cldp1 (CENPK1137D_3078, N1P9W4); transacylase Taz1p (CENPK1137D_1833, N1NWI7)

Metabolites:
(2E)-Hexadecenoyl-CoA; 1-MLCL(0:0/16:0/16:0/16:0); 1-palmitoylglycerol 3-phosphate; 2-MLCL(16:0/16:0/16:0/0:0); CDP-DG(12:0/14:0); CDP-DG(23:1(9Z)/23:1(11Z)); CL(12:0/14:0/23:1(9Z)/23:1(11Z)); Coenzyme A; Cytidine monophosphate; Cytidine triphosphate; Glycerol 3-phosphate; Glycerone phosphate; Hydrogen Ion; NADP; NADPH; PA(12:0/14:0); PG(16:0/16:0); PGP(16:0/16:0); Palmityl-CoA; Phosphate; Pyrophosphate; Water

References:
PMID 8196651, PMID 7961476, PMID 15210723, PMID 7476212, PMID 8789261, PMID 9169874, PMID 11544256, PMID 8196765, PMID 24374639, PMID 7608137, PMID 1332308, PMID 8972579, PMID 8203164

Pathway: Cardiolipin Biosynthesis CL(12:0/14:0/23:1(9Z)/23:1(11Z)) (SMP0005558, PW006356)